Tepidimicrobiaceae_MAG_08_testmultiplegenomes (TheMEMOLab/SalmonMicrobialGenomeAtlas_SMGA): Glutathione metabolism
Organism: an organism or community that the file does not name
4 reactions and 7 genes.

1. (5-Glutamyl)-peptide:amino-acid 5-glutamyltransferase (5GLUP5T1)
   L-3-Cyanoalanine + L-glutamate + proton <-> gamma-Glutamyl-beta-cyanoalanine + Water  (cytosol)
   Genes: Tepidimicrobiaceae_MAG_08__testmultiplegenomes.RAST.CDS.1809

2. (5-Glutamyl)-peptide:amino-acid 5-glutamyltransferase (5GLUP5T2)
   L-3-Cyanoalanine + L-glutamate + 2 proton -> gamma-Glutamyl-3-aminopropiononitrile + Carbon dioxide + Water  (cytosol)
   Genes: Tepidimicrobiaceae_MAG_08__testmultiplegenomes.RAST.CDS.1809

3. Alanyl Aminopeptidase (Cys-Gly) (AMPTASECG), EC 3.4.11.1, 3.4.11.2, 3.4.11.23
   L-cysteinylglycine + Water -> L-cysteine + Glycine  (cytosol)
   Genes: Tepidimicrobiaceae_MAG_08__testmultiplegenomes.RAST.CDS.426 or Tepidimicrobiaceae_MAG_08__testmultiplegenomes.RAST.CDS.162 or (Tepidimicrobiaceae_MAG_08__testmultiplegenomes.RAST.CDS.1233 or Tepidimicrobiaceae_MAG_08__testmultiplegenomes.RAST.CDS.1358 or Tepidimicrobiaceae_MAG_08__testmultiplegenomes.RAST.CDS.1235 or Tepidimicrobiaceae_MAG_08__testmultiplegenomes.RAST.CDS.1234) or Tepidimicrobiaceae_MAG_08__testmultiplegenomes.RAST.CDS.162

4. Gamma-glutamyltransferase (GGTA)
   L-cysteinylglycine + L-glutamate -> Reduced glutathione + Water  (cytosol)
   Genes: Tepidimicrobiaceae_MAG_08__testmultiplegenomes.RAST.CDS.1809